Tyrosine metabolism in Saccharomyces cerevisiae S288C
Subsystem of The Consensus Genome-Scale Metabolic Model of Yeast (hongzhonglu/digital_cell_course), a genome-scale metabolic model of Saccharomyces cerevisiae S288C. It holds 10 reactions and 7 genes.

1. aldehyde dehydrogenase (tryptophol, NAD), EC 1.1.1.-, 1.1.1.1, 1.1.1.284
   H+ + indol-3-ylacetaldehyde + NADH -> NAD + tryptophol  (cytoplasm)
   Genes: ADH5 [YBR145W] or SFA1 [YDL168W] or ADH1 [YOL086C]
   Evidence: PMID 12702265

2. aldehyde dehydrogenase (tryptophol, NAD), EC 1.1.1.1
   H+ + indol-3-ylacetaldehyde + NADH -> NAD + tryptophol  (mitochondrion)
   Genes: ADH4 [YGL256W] or ADH3 [YMR083W]
   Evidence: PMID 12499363

3. formaldehyde dehydrogenase, EC 1.1.1.-, 1.1.1.1, 1.1.1.284
   formaldehyde + glutathione + NAD -> H+ + NADH + S-formylglutathione  (cytoplasm)
   Genes: SFA1 [YDL168W]

4. tyrosine transaminase, EC 2.6.1.39, 2.6.1.57
   3-(4-hydroxyphenyl)pyruvate + L-glutamate <-> 2-oxoglutarate + L-tyrosine  (cytoplasm)
   Genes: ARO8 [YGL202W]
   Evidence: PMID 9491082, 9491083

5. tyrosine transaminase, EC 2.6.1.1
   3-(4-hydroxyphenyl)pyruvate + L-glutamate -> 2-oxoglutarate + L-tyrosine  (peroxisome)
   Genes: AAT2 [YLR027C]

6. acid phosphatase / phosphotransferase
   H2O + O(4)-phospho-L-tyrosine -> L-tyrosine + phosphate  (cytoplasm)
   Note: added after the Biolog update (PR #149); rhea:30863;O(4)-phospho-L-tyrosine_P Source

7. 4-Hydroxyphenylpyruvate:oxygen oxidoreductase (hydroxylating,decarboxylating), EC 1.13.11.27
   3-(4-hydroxyphenyl)pyruvate + oxygen -> CO2 + homogentisate  (cytoplasm)
   Note: added after the Biolog update (PR #149); rhea:16189;L-tyrosine_N Source

8. Homogentisate:oxygen 1,2-oxidoreductase (decyclizing), EC 1.13.11.5
   oxygen + homogentisate -> H+ + 4-maleylacetoacetate  (cytoplasm)
   Note: added after the Biolog update (PR #149); rhea:15449;L-tyrosine_N Source

9. 4-Maleylacetoacetate cis-trans-isomerase, EC 5.2.1.2
   4-maleylacetoacetate -> 4-fumarylacetoacetate  (cytoplasm)
   Note: added after the Biolog update (PR #149); rhea:14817;L-tyrosine_N Source

10. 4-fumarylacetoacetate fumarylhydrolase, EC 3.7.1.2
   H2O + 4-fumarylacetoacetate -> fumarate + H+ + acetoacetate  (cytoplasm)
   Note: added after the Biolog update (PR #149); rhea:10244;L-tyrosine_N Source

Genes: ADH5, SFA1, ADH1, ADH4, ADH3, ARO8, AAT2